One subsystem of iUMN146_1321 (pascalaldo/bigg_models_data), a genome-scale metabolic model of an organism or community that the file does not name: 14 reactions and 25 genes.

1. alanyl aminopeptidase (cys-gly), EC 3.4.11.1, 3.4.11.2, 3.4.11.23
   H2O + Cys-Gly → Glycine + L-Cysteine  (cytosol)
   Genes: UM146_16030 or UM146_12885 or UM146_21560 or UM146_04085

2. Cysteine Desulfhydrase, EC 4.4.1.1, 4.4.1.28, 4.4.1.8
   H2O + L-Cysteine → Pyruvate + Hydrogen sulfide + Ammonium  (cytosol)
   Genes: UM146_18730 or UM146_01330

3. cysteine synthase, EC 2.5.1.47, 2.5.1.65
   Hydrogen sulfide + O-Acetyl-L-serine → Acetate + H+ + L-Cysteine  (cytosol)
   Genes: UM146_04550 or UM146_04520

4. D-cysteine desulfhydrase, EC 4.4.1.15
   H2O + D-Cysteine → Hydrogen sulfide + Ammonium + Pyruvate  (cytosol)
   Genes: UM146_07585

5. L-cysteine sulfinic acid desulfurase, EC 4.1.1.12, 4.4.1.1
   2 H+ + 3-Sulfino-L-alanine → sulfur dioxide + L-Alanine  (cytosol)
   Genes: UM146_02515

6. 3-mercaptopyruvate sulfurtransferase, EC 2.8.1.2
   Hydrogen cyanide + Mercaptopyruvate → Pyruvate + H+ + Thiocyanate  (cytosol)
   Genes: UM146_04095

7. Sulfate adenyltransferase, EC 2.7.7.4
   Sulfate + GTP + H2O + ATP → Phosphate + Adenosine 5'-phosphosulfate + GDP + Diphosphate  (cytosol)
   Genes: UM146_02800 and UM146_02795

8. adenylyl-sulfate kinase, EC 2.7.1.25
   Adenosine 5'-phosphosulfate + ATP → 3'-Phosphoadenylyl sulfate + H+ + ADP  (cytosol)
   Genes: UM146_02805

9. phosphoadenylyl-sulfate reductase (thioredoxin), EC 1.8.4.8
   Reduced thioredoxin + 3'-Phosphoadenylyl sulfate → Oxidized thioredoxin + Sulfite + 2 H+ + Adenosine 3',5'-bisphosphate  (cytosol)
   Genes: (UM146_02780 and UM146_03805) or (UM146_02780 and UM146_19040)

10. 3',5'-bisphosphate nucleotidase, EC 3.1.3.7, 3.1.3.97
   H2O + Adenosine 3',5'-bisphosphate → Phosphate + AMP  (cytosol)
   Genes: UM146_21355

11. sulfite reductase (NADPH2)
   Sulfite + 5 H+ + 3 NADPH → Hydrogen sulfide + 3 NADP+ + 3 H2O  (cytosol)
   Genes: UM146_02775 and UM146_02770

12. phosphoadenylyl-sulfate reductase (glutaredoxin), EC 1.8.4.8
   3'-Phosphoadenylyl sulfate + glutaredoxin (reduced) → Sulfite + glutaredoxin (oxidized) + 2 H+ + Adenosine 3',5'-bisphosphate  (cytosol)
   Genes: (UM146_02780 and UM146_13405) or (UM146_02780 and UM146_12010) or (UM146_02780 and UM146_08880) or (UM146_02780 and UM146_18215)

13. serine O-acetyltransferase, EC 2.3.1.30
   Acetyl-CoA + L-Serine ⇌ CoA + O-Acetyl-L-serine  (cytosol)
   Genes: UM146_18200

14. S-sulfo-L-cysteine sulfite lyase
   S-Sulfo-L-cysteine + 2 Reduced glutathione → Sulfite + H+ + Oxidized glutathione + L-Cysteine  (cytosol)

Genes: UM146_02805, UM146_16030, UM146_12885, UM146_21560, UM146_04085, UM146_21355, UM146_07585, UM146_18730, UM146_01330, UM146_04550, UM146_04520, UM146_02515, UM146_04095, UM146_02780, UM146_03805, UM146_19040, UM146_13405, UM146_12010, UM146_08880, UM146_18215, UM146_02800, UM146_02795, UM146_18200, UM146_02775, UM146_02770

Subsystem: Cysteine Metabolism